AGORA2 Staphylococcus aureus subsp aureus TCH70: Tyrosine metabolism
Organism: Staphylococcus aureus subsp aureus TCH70
3 reactions and 5 genes.

- NAD+ + Prephenate → 3-(4-hydroxyphenyl)pyruvate + CO2 + NADH in the cytosol. prephenate dehydrogenase (EC 1.3.1.12), encoded by 548475.3.286_15.peg.
- 2-Oxoglutarate + L-tyrosine ⇌ 3-(4-hydroxyphenyl)pyruvate + L-glutamate in the cytosol. Tyrosine Transaminase (EC 2.6.1.1, 2.6.1.5, 2.6.1.57, 2.6.1.9), encoded by 548475.3.1024_17.peg or 548475.3.2468_21.peg or 548475.3.2469_21.peg.
- NADP+ + Prephenate → 3-(4-hydroxyphenyl)pyruvate + CO2 + NADPH in the cytosol. PrephenateNADP+ oxidoreductase(decarboxylating) (EC 1.3.1.13), encoded by HMPREF0773_RS23275.